742723.0 (lanl/friendlyNets): Purine metabolism
Organism: Lachnospiraceae bacterium 2_1_46FAA
51 reactions and 37 genes.
The model file names no subsystems; reactions are grouped by the subsystem or pathway that their identifiers have in BiGG, VMH, KEGG or MetaCyc, so a group may be only a fragment of its pathway.

1. XTP pyrophosphohydrolase, EC 3.6.1.-, 3.6.1.19, 3.6.1.66
   XTP + H2O -> XMP + PPi + 2 H+  (cytosol)
   Genes: EGG82270.1

2. Xanthosine-5'-phosphate:L-glutamine amido-ligase (AMP-forming), EC 6.3.5.2
   L-Glutamine + H2O + ATP + XMP -> GMP + PPi + AMP + L-Glutamate + 3 H+  (cytosol)
   Genes: EGG81244.1 or EGG81244.1

3. ATP:GMP phosphotransferase, EC 2.7.4.8
   ATP + H+ + GMP <-> ADP + GDP  (cytosol)
   Genes: EGG80280.1 or EGG85060.1

4. IMP:NAD+ oxidoreductase, EC 1.1.1.205
   H2O + NAD + IMP <-> NADH + H+ + XMP  (cytosol)
   Genes: EGG84024.1

5. guanosine-3',5'-bis(diphosphate) 3'-diphosphohydrolase, EC 3.1.7.2
   Guanosine 3',5'-bis(diphosphate) + H2O -> GDP + PPi  (cytosol)
   Genes: EGG80673.1

6. Inosine 5'-triphosphate pyrophosphohydrolase, EC 3.6.1.-, 3.6.1.19, 3.6.1.8
   ITP + H2O -> PPi + 2 H+ + IMP  (cytosol)
   Genes: EGG82270.1

7. IMP:L-aspartate ligase (GDP-forming), EC 6.3.4.4
   GTP + L-Aspartate + IMP -> Phosphate + GDP + 2 H+ + Adenylosuccinate  (cytosol)
   Genes: EGG79560.1

8. N6-(1,2-dicarboxyethyl)AMP AMP-lyase (fumarate-forming), EC 4.3.2.2
   Adenylosuccinate <-> Fumarate + AMP  (cytosol)
   Genes: EGG84723.1 or EGG84723.1

9. 1-(5'-Phosphoribosyl)-5-amino-4-(N-succinocarboxamide)-imidazole AMP-lyase, EC 4.3.2.2
   SAICAR <-> H+ + Fumarate + AICAR  (cytosol)
   Genes: EGG84723.1

10. 1-(5'-Phosphoribosyl)-5-amino-4-imidazolecarboxamide:pyrophosphate phosphoribosyltransferase, EC 2.4.2.7
   AICAR + PPi + H+ <-> 5-Amino-4-imidazolecarboxyamide + PRPP  (cytosol)
   Genes: EGG80672.1

11. IMP:diphosphate phospho-D-ribosyltransferase, EC 2.4.2.8
   PRPP + HYXN -> PPi + H+ + IMP  (cytosol)
   Genes: EGG80325.1

12. IMP 1,2-hydrolase (decyclizing), EC 2.1.2.3, 3.5.4.10
   H2O + IMP <-> FAICAR  (cytosol)
   Genes: EGG83029.1

13. 10-Formyltetrahydrofolate:5'-phosphoribosyl-5-amino-4-imidazolecarboxamide formyltransferase, EC 2.1.2.3
   10-Formyltetrahydrofolate + AICAR <-> Tetrahydrofolate + FAICAR  (cytosol)
   Genes: EGG83028.1

14. 10-Formyltetrahydrofolate:5'-phosphoribosylglycinamide formyltransferase, EC 2.1.2.2
   10-Formyltetrahydrofolate + GAR <-> H+ + Tetrahydrofolate + N-Formyl-GAR  (cytosol)
   Genes: EGG81486.1

15. 5'-Phosphoribosylformylglycinamide:L-glutamine amido-ligase (ADP-forming), EC 6.3.5.3
   H2O + ATP + L-Glutamine + N-Formyl-GAR -> ADP + Phosphate + L-Glutamate + H+ + 5'-Phosphoribosylformylglycinamidine  (cytosol)
   Genes: EGG79540.1 and EGG79540.1

16. 2-(Formamido)-N1-(5-phosphoribosyl)acetamidine cyclo-ligase (ADP-forming), EC 6.3.3.1
   5'-Phosphoribosylformylglycinamidine + ATP -> AIR + ADP + Phosphate + H+  (cytosol)
   Genes: EGG81487.1

17. AMP:diphosphate phospho-D-ribosyltransferase, EC 2.4.2.7, 2.4.2.8
   PRPP + Adenine -> PPi + AMP + H+  (cytosol)
   Genes: EGG80672.1

18. 5-phosphoribosylamine:diphosphate phospho-alpha-D-ribosyltransferase (glutamate-amidating), EC 2.4.2.14
   H2O + L-Glutamine + PRPP -> 5-Phosphoribosylamine + PPi + L-Glutamate + H+  (cytosol)
   Genes: EGG79639.1

19. 5-Phospho-D-ribosylamine:glycine ligase (ADP-forming), EC 6.3.4.13
   ATP + Glycine + 5-Phosphoribosylamine -> ADP + Phosphate + H+ + GAR  (cytosol)
   Genes: EGG81485.1

20. GMP:diphosphate 5-phospho-alpha-D-ribosyltransferase, EC 2.4.2.22, 2.4.2.7, 2.4.2.8
   PRPP + Guanine -> PPi + H+ + GMP  (cytosol)
   Genes: EGG80325.1

21. XMP:pyrophosphate phosphoribosyltransferase, EC 2.4.2.22, 2.4.2.8
   PRPP + XAN -> PPi + H+ + XMP  (cytosol)
   Genes: EGG79378.1

22. ATP:AMP phosphotransferase, EC 2.7.4.3
   ATP + AMP + H+ <-> 2 ADP  (cytosol)
   Genes: EGG82962.1

23. 2'-Deoxyguanosine 5'-triphosphate:oxydized-thioredoxin 2'-oxidoreductase, EC 1.17.4.2
   GTP + trdrd -> H2O + dGTP + trdox  (cytosol)
   Genes: EGG79344.1 or EGG80962.1 or EGG80961.1

24. dGTP:pyruvate 2-O-phosphotransferase, EC 2.7.1.40
   dGTP + Pyruvate <-> dGDP + Phosphoenolpyruvate + H+  (cytosol)
   Genes: EGG84803.1

25. dATP:pyruvate 2-O-phosphotransferase, EC 2.7.1.40
   Pyruvate + dATP <-> Phosphoenolpyruvate + H+ + dADP  (cytosol)
   Genes: EGG84803.1

26. ATP:dAMP phosphotransferase, EC 2.7.4.11, 2.7.4.3
   dAMP + ATP + H+ <-> ADP + dADP  (cytosol)
   Genes: EGG82962.1

27. ATP:(d)GMP phosphotransferase, EC 2.7.4.12, 2.7.4.8
   dGMP + ATP + H+ <-> ADP + dGDP  (cytosol)
   Genes: EGG85060.1

28. Xanthosine ribohydrolase, EC 3.2.2.1, 3.2.2.8
   Xanthosine + H2O <-> D-Ribose + XAN  (cytosol)
   Genes: EGG81252.1

29. Inosine ribohydrolase, EC 3.2.2.1, 3.2.2.2, 3.2.2.8
   H2O + Inosine <-> D-Ribose + HYXN  (cytosol)
   Genes: EGG81252.1

30. Guanosine ribohydrolase, EC 3.2.2.1, 3.2.2.8
   H2O + Guanosine <-> D-Ribose + Guanine  (cytosol)
   Genes: EGG81252.1

31. guanosine:phosphate alpha-D-ribosyltransferase, EC 2.4.2.1, 2.4.2.15
   Guanosine + Phosphate <-> Guanine + Ribose 1-phosphate  (cytosol)
   Genes: EGG81148.1

32. Deoxyguanosine:orthophosphate ribosyltransferase, EC 2.4.2.1, 2.4.2.4
   Deoxyguanosine + Phosphate <-> Guanine + deoxyribose-1-phosphate  (cytosol)
   Genes: EGG81148.1

33. Guanine aminohydrolase, EC 3.5.4.3
   H2O + H+ + Guanine -> NH3 + XAN  (cytosol)
   Genes: EGG85070.1

34. Xanthosine:orthophosphate ribosyltransferase, EC 2.4.2.-, 2.4.2.1
   Phosphate + Xanthosine <-> XAN + Ribose 1-phosphate  (cytosol)
   Genes: EGG81148.1

35. inosine:phosphate alpha-D-ribosyltransferase, EC 2.4.2.1, 2.4.2.15
   Phosphate + Inosine <-> Ribose 1-phosphate + HYXN  (cytosol)
   Genes: EGG81148.1

36. Deoxyinosine:orthophosphate ribosyltransferase, EC 2.4.2.1, 2.4.2.4
   Deoxyinosine + Phosphate <-> HYXN + deoxyribose-1-phosphate  (cytosol)
   Genes: EGG81148.1

37. Deoxyadenosine:orthophosphate ribosyltransferase, EC 2.4.2.1
   Deoxyadenosine + Phosphate <-> Adenine + deoxyribose-1-phosphate  (cytosol)
   Genes: EGG81148.1

38. Adenosine:phosphate alpha-D-ribosyltransferase, EC 2.4.2.1
   Adenosine + Phosphate <-> Adenine + Ribose 1-phosphate  (cytosol)
   Genes: EGG81148.1

39. 5-carboxyamino-1-(5-phospho-D-ribosyl)imidazole carboxymutase, EC 5.4.99.18
   5-phosphoribosyl-5-carboxyaminoimidazole <-> 5'-Phosphoribosyl-4-carboxy-5-aminoimidazole  (cytosol)
   Genes: EGG81488.1

40. 1-(5-Phosphoribosyl)-5-amino-4-carboxyimidazole:L-aspartate ligase (ADP-forming), EC 6.3.2.6
   5'-Phosphoribosyl-4-carboxy-5-aminoimidazole + ATP + L-Aspartate -> SAICAR + ADP + Phosphate + H+  (cytosol)
   Genes: EGG84722.1

41. ADPribose ribophosphohydrolase, EC 3.6.1.-, 3.6.1.13, 3.6.1.21
   ADPribose + H2O -> AMP + 2 H+ + ribose-5-phosphate  (cytosol)
   Genes: EGG84788.1

42. GTP:pyruvate 2-O-phosphotransferase, EC 2.7.1.40
   Pyruvate + GTP -> GDP + Phosphoenolpyruvate + H+  (cytosol)
   Genes: EGG84803.1

43. ATP:GTP 3'-diphosphotransferase, EC 2.7.6.5
   ATP + GTP -> Guanosine 5'-triphosphate,3'-diphosphate + AMP + 2 H+  (cytosol)
   Genes: EGG80980.1 or EGG84844.1 or EGG85069.1 or EGG80848.1 or EGG80673.1

44. GTP phosphohydrolase (vesicle-releasing), EC 3.6.1.15, 3.6.1.5, 3.6.5.1
   H2O + GTP -> Phosphate + GDP + H+  (cytosol)
   Genes: EGG83163.1

45. 2'-Deoxyguanosine 5'-diphosphate:oxidized-thioredoxin 2'-oxidoreductase, EC 1.17.4.1
   GDP + trdrd -> H2O + dGDP + trdox  (cytosol)
   Genes: EGG85412.1 or EGG83000.1

46. 2'-Deoxyinosine-5'-triphosphate pyrophosphohydrolase, EC 3.6.1.-, 3.6.1.19
   dITP + H2O -> dIMP + PPi + 2 H+  (cytosol)
   Genes: EGG82270.1

47. Deoxyadenosine aminohydrolase, EC 3.5.4.4
   H2O + H+ + Deoxyadenosine -> NH3 + Deoxyinosine  (cytosol)
   Genes: EGG81150.1

48. Adenosine aminohydrolase, EC 3.5.4.4
   H2O + H+ + Adenosine -> NH3 + Inosine  (cytosol)
   Genes: EGG81150.1

49. 2'-Deoxyadenosine 5'-triphosphate:oxydized-thioredoxin 2'-oxidoreductase, EC 1.17.4.2
   ATP + trdrd -> H2O + dATP + trdox  (cytosol)
   Genes: EGG79344.1 or EGG80962.1 or EGG80961.1

50. rxn04457
   5-Hydroxy-2-oxo-4-ureido-2,5-dihydro-1H-imidazole-5-carboxylate -> (R)-Allantoin + CO2  (cytosol)

51. ATP:GDP phosphotransferase, EC 2.7.4.6
   ATP + GDP -> ADP + GTP  (cytosol)

Genes: EGG80325.1, EGG81148.1, EGG84723.1, EGG80672.1, EGG82270.1, EGG80673.1, EGG82962.1, EGG84803.1, EGG81244.1, EGG79344.1, EGG80962.1, EGG80961.1, EGG81252.1, EGG79639.1, EGG79560.1, EGG85060.1, EGG84722.1, EGG79378.1, EGG83029.1, EGG81488.1, EGG84788.1, EGG81485.1, EGG80980.1, EGG84844.1, EGG85069.1, EGG80848.1, EGG81487.1, EGG83028.1, EGG84024.1, EGG83163.1, EGG79540.1, EGG85412.1, EGG83000.1, EGG85070.1, EGG81486.1, EGG81150.1, EGG80280.1